Reactions with no subsystem in an organism or community that the file does not name
Subsystem of ZS_bin_17_pep (JianfengLiu1/Biohydrogen_GEMs_iMeta), a genome-scale metabolic model of an organism or community that the file does not name. It holds 7 reactions and 2 genes.

1. CTP synthase (NH3) (CTPS1_2)
   ATP + Ammonia + UTP → ADP + CTP + H+ + Phosphate  (cytosol)
   Genes: ZS_bin_17_GM001504

2. Biomass reaction (Growth)
   0.000223 10-Formyltetrahydrofolate + 0.513689 L-Alanine + 0.000223 S-Adenosyl-L-methionine + 0.295792 L-Arginine + 0.241055 L-Asparagine + 0.241055 L-Aspartate + 54.1248 ATP + 0.005205 Calcium + 0.005205 Chloride + 0.000576 Coenzyme A + 0.0001 Co2+ + 0.133508 CTP + 0.000709 Copper + 0.09158 L-Cysteine + 0.026166 DATP + 0.027017 DCTP + 0.027017 DGTP + 0.026166 DTTP + 0.000223 Flavin adenine dinucleotide oxidized + 0.006715 Fe2+ + 0.007808 Iron (Fe3+) + 0.26316 L-Glutamine + 0.26316 L-Glutamate + 0.612638 Glycine + 0.215096 GTP + 48.6015 H2O + 0.094738 L-Histidine + 0.290529 L-Isoleucine + 0.195193 Potassium + 0.450531 L-Leucine + 0.343161 L-Lysine + 0.153686 L-Methionine + 0.008675 Magnesium + 0.000223 5,10-Methylenetetrahydrofolate + 0.000691 Manganese + 0.0001 Menaquinol 8 + 0.001831 Nicotinamide adenine dinucleotide + 0.000447 Nicotinamide adenine dinucleotide phosphate + 0.185265 L-Phenylalanine + 0.221055 L-Proline + 0.000223 Pyridoxal 5'-phosphate + 0.000223 Riboflavin C17H20N4O6 + 0.215792 L-Serine + 0.004338 Sulfate + 0.000223 5,6,7,8-Tetrahydrofolate + 0.000223 Thiamine diphosphate + 0.253687 L-Threonine + 0.056843 L-Tryptophan + 0.137896 L-Tyrosine + 0.1 Undecaprenyl-diphospho-N-acetylmuramoyl-(N-acetylglucosamine)-L-ala-D-glu-meso-2,6-diaminopimeloyl-D-ala-D-ala + 0.144104 UTP + 0.423162 L-Valine + 0.000341 Zinc → 53.95 ADP + 53.95 H+ + 53.9457 Phosphate + 0.773903 Diphosphate  (cytosol)

3. 2C-methyl-D-erythritol 2,4 cyclodiphosphate dehydratase (FRDX) (MECDPDH3_syn)
   2-C-methyl-D-erythritol 2,4-cyclodiphosphate + 2 Reduced ferredoxin + H+ → 2 Oxidized ferredoxin + 1-hydroxy-2-methyl-2-(E)-butenyl 4-diphosphate + H2O  (cytosol)
   Genes: ZS_bin_17_GM000164

4. Urease (UREA_1)
   H2O + Urea → CO2 + 2 Ammonia  (cytosol)

5. Aromatic amino acid aminotransferase phenylalanine (araphe1)
   4-Methyl-2-oxopentanoate + L-Phenylalanine ⇌ L-Leucine + Phenylpyruvate  (cytosol)

6. NADH
   Nicotinamide adenine dinucleotide - reduced ⇌ Nicotinamide adenine dinucleotide  (cytosol)

7. NADPH
   Nicotinamide adenine dinucleotide phosphate - reduced ⇌ Nicotinamide adenine dinucleotide phosphate  (cytosol)